One subsystem of R_reduced_model_CF_ZeLa_P4_Bio145 (LewisLabUCSD/iCHO3K), a genome-scale metabolic model of an organism or community that the file does not name: 35 reactions and 17 genes.

reaction | equation | compartment | EC | gene rule | PMID
alpha-amylase, extracellular (strch1 -> strch2) | 8 h2o + starch, structure 1 (1,6-{7[1,4-glc], 4[1,4-glc]}) -> 8 d-glucose + starch, structure 2 (1,6-{2[1,4-glc], [1,4-glc]}) | extracellular space | - | LOC100766318 or LOC100767001 | -
RE0958 | h2o + maltodecaose <-> d-glucose + maltononaose | extracellular space | - | LOC100766318 or LOC100767001 | -
Alpha-Amylase | 2 h2o + maltononaose -> maltoheptaose + 2 d-glucose | extracellular space | - | LOC100766318 or LOC100767001 | -
Alpha-Amylase | h2o + maltoheptaose -> d-glucose + maltohexaose | extracellular space | 3.2.1.20 | LOC100766318 or LOC100767001 | -
Alpha-Amylase | h2o + maltohexaose -> d-glucose + maltopentaose | extracellular space | 3.2.1.20 | LOC100766318 or LOC100767001 | -
Alpha-Amylase | h2o + maltopentaose -> d-glucose + maltotetraose | extracellular space | 3.2.1.20, 3.2.1.74 | LOC100766318 or LOC100767001 | -
Alpha-Amylase | h2o + maltotetraose -> maltotriose c18h32o16 + d-glucose | extracellular space | - | LOC100766318 or LOC100767001 | -
Maltodextrin glucosidase (maltotriose), extracellular | h2o + maltotriose c18h32o16 -> d-glucose + maltose c12h22o11 | extracellular space | 3.2.1.20 | Mgam | -
alpha-glucosidase, extracellular | h2o + maltose c12h22o11 -> 2 d-glucose | extracellular space | 3.2.1.20 | Mgam | -
oligo-1,6-glucosidase (strch2 ->strch3), extracellular | h2o + starch, structure 2 (1,6-{2[1,4-glc], [1,4-glc]}) -> d-glucose + maltose c12h22o11 | extracellular space | - | Si | -
alpha-amylase, extracellular (glygn2 -> glygn4) | 8 h2o + glycogen, structure 2 (glycogenin-1,6-{7[1,4-glc], 4[1,4-glc]}) -> 8 d-glucose + glycogen, structure 4 (glycogenin-1,6-{2[1,4-glc], [1,4-glc]}) | extracellular space | - | LOC100766318 or LOC100767001 | -
oligo-1,6-glucosidase (glygn4 -> glygn5), extracellular | h2o + glycogen, structure 4 (glycogenin-1,6-{2[1,4-glc], [1,4-glc]}) -> d-glucose + glycogen, structure 5 (glycogenin-2[1,4-glc]) | extracellular space | - | Si | -
glucoamylase, extracellular (glygn5 -> malt) | h2o + glycogen, structure 5 (glycogenin-2[1,4-glc]) -> maltose c12h22o11 + tyr-194 of apo-glycogenin protein (primer for glycogen synthesis) | extracellular space | - | Mgam | -
glycogenin self-glucosylation | 8 udpglucose + tyr-194 of apo-glycogenin protein (primer for glycogen synthesis) -> 8 H+ + 8 udp c9h11n2o12p2 + primed glycogenin (glycogenin-8[1,4-glc]) | cytosol | - | (Gyg1 and Gys2) or (Gyg1 and Gys1) | -
glycogen synthase (ggn -> glygn1) | 3 udpglucose + primed glycogenin (glycogenin-8[1,4-glc]) -> 3 H+ + 3 udp c9h11n2o12p2 + glycogen, structure 1 (glycogenin-11[1,4-glc]) | cytosol | - | (Gyg1 and Gys2) or (Gyg1 and Gys1) | -
1,4-alpha-glucan branching enzyme (glygn1 -> glygn2) | glycogen, structure 1 (glycogenin-11[1,4-glc]) -> glycogen, structure 2 (glycogenin-1,6-{7[1,4-glc], 4[1,4-glc]}) | cytosol | - | Gbe1 | -
Glycogen (Starch) Synthase | udpglucose -> udp c9h11n2o12p2 + glycogen | cytosol | - | Gys1 and Ppp1r3c | -
Maltodextrin glucosidase (maltotriose), lysosome | h2o + maltotriose c18h32o16 -> d-glucose + maltose c12h22o11 | lysosome | 3.2.1.20 | Gaa | -
alpha-glucosidase, lysosomal | h2o + maltose c12h22o11 -> 2 d-glucose | lysosome | 3.2.1.20 | Gaa | -
UDPglucose pyrophosphohydrolase Pyrimidine metabolism / Starch and sucrose metabolism EC:3.6.1.45 | h2o + udpglucose -> 2 H+ + ump c9h11n2o9p + d-glucose 1-phosphate | extracellular space | 3.6.1.45, 3.6.1.8, 3.6.1.9 | Enpp1 or Enpp3 | -
RE0958 | h2o + maltodecaose <-> d-fructose + maltononaose | cytosol | - | - | -
Alpha-Amylase | 2 h2o + maltononaose -> maltoheptaose + 2 d-fructose | cytosol | - | LOC100766318 or LOC100767001 | -
Alpha-Amylase | h2o + maltoheptaose -> d-fructose + maltohexaose | cytosol | - | LOC100766318 or LOC100767001 | -
Alpha-Amylase | h2o + maltohexaose -> d-fructose + maltopentaose | cytosol | - | LOC100766318 or LOC100767001 | -
Alpha-Amylase | h2o + maltopentaose -> d-fructose + maltotetraose | cytosol | - | LOC100766318 or LOC100767001 | -
Alpha-Amylase | h2o + maltotetraose -> maltotriose c18h32o16 + d-fructose | cytosol | - | LOC100766318 or LOC100767001 | -
Alpha-Amylase | h2o + maltotriose c18h32o16 -> d-fructose + maltose c12h22o11 | cytosol | - | LOC100766318 or LOC100767001 | -
GapFill-R01557 | maltose c12h22o11 <-> trehalose | cytosol | - | - | -
alpha,alpha-trehalase | h2o + trehalose -> 2 d-glucose | cytosol | 3.2.1.28 | Treh | -
Alpha-Amylase | h2o + maltose c12h22o11 -> 2 d-fructose | cytosol | - | LOC100766318 or LOC100767001 | -
alpha-glucosidase | h2o + maltose c12h22o11 -> 2 d-glucose | cytosol | 3.2.1.20 | Ganc | -
Maltodextrin glucosidase (maltotriose) | h2o + maltotriose c18h32o16 -> d-glucose + maltose c12h22o11 | cytosol | 3.2.1.20 | Ganc | -
alpha,alpha-trehalase | h2o + trehalose -> 2 d-glucose | extracellular space | 3.2.1.28 | Treh | -
UDPglucose 6-dehydrogenase | h2o + 2 NAD+ + udpglucose -> 3 H+ + 2 NADH + udp-d-glucuronate | cytosol | 1.1.1.22 | LOC100767827 | -
UDPglucose pyrophosphohydrolase | h2o + udpglucose -> 2 H+ + d-glucose 1-phosphate + ump c9h11n2o9p | cytosol | 3.6.1.45, 3.6.1.8, 3.6.1.9 | Enpp1 or Enpp3 or Enpp2 or Nudt14 | -

Subsystem: STARCH AND SUCROSE METABOLISM